Squalene and cholesterol synthesis in Escherichia coli O104 H4 str 11 4404
Subsystem of AGORA2 Escherichia coli O104 H4 str 11 4404, a genome-scale metabolic model of Escherichia coli O104 H4 str 11 4404, version 2.01. It holds 4 reactions and 9 genes.

- (R)-5-Diphosphomevalonate + ATP => ADP + CO2 + Isopentenyl diphosphate + phosphate in the cytosol. Diphosphomevalonate Decarboxylase, Cytosol, encoded by WP_000137662.1.
- Isopentenyl diphosphate <=> Dimethylallyl diphosphate in the cytosol. Isopentenyl-Diphosphate D-Isomerase (EC 5.3.3.2), encoded by EUHG_RS17965 or EUHG_RS27715 or WP_001192813.1 or WP_001387337.1.
- Farnesyl diphosphate <=> alpha-Farnesene + Diphosphate in the cytosol. (2E,6E)-farnesyl-diphosphate diphosphate-lyase(alpha-farnesene-forming), encoded by WP_000918470.1 or EUHG_RS20745.
- ATP + (R)-mevalonate => (R)-5-phosphonatomevalonate(3-) + ADP + H+ in the cytosol. Mevalonate Kinase (ATP) Cytosol, encoded by WP_001219342.1 or EUHG_RS20470.